SRR9274755.asm1 (Gibbons-Lab/2021_microbiome_course_data): Purine metabolism
Organism: an organism or community that the file does not name
10 reactions and 7 genes.
The model file names no subsystems; reactions are grouped by the subsystem or pathway that their identifiers have in BiGG, VMH, KEGG or MetaCyc, so a group may be only a fragment of its pathway.

reaction | equation | compartment | EC | gene rule | PMID
DGTP:pyruvate 2-O-phosphotransferase, cytosol | DGDP + H+ + Phosphoenolpyruvate → DGTP + Pyruvate | cytosol | 2.7.1.40 | k141_17_48 | -
ANTDR | ATP + Reduced FMN → DATP + FMN C17H19N4O9P + H2O | cytosol | - | k141_101_43 | -
AP3S | ADP + ATP + 4 H+ → P1,P3-Bis(5-adenosyl) triphosphate + Diphosphate | cytosol | - | k141_120_63 | -
TPHAP | H2O + P1,P3-Bis(5-adenosyl) triphosphate → ADP + AMP + 5 H+ | cytosol | - | - | -
Deoxyguanosine kinase | ATP + Deoxyguanosine → ADP + DGMP + H+ | cytosol | 2.7.1.113, 2.7.1.145, 2.7.1.74 | k141_101_33 | -
GDPDPKE | ATP + GTP + 6 H+ → AMP + PppGpp | cytosol | - | k141_29_61 | -
PPGPPDPE | H2O + PppGpp → GTP + 7 H+ + Diphosphate | cytosol | - | k141_29_61 | -
Nucleoside diphosphate kinase  ATPIDP | ATP + IDP ⇌ ADP + ITP | cytosol | 2.7.4.6 | k141_101_72 or k141_109_58 | -
RNTR2_2 | Reduced FMN + GTP → DGTP + FMN C17H19N4O9P + H2O | cytosol | - | k141_101_43 | -
DATP:pyruvate O2-phosphotransferase Purine metabolism EC:2.7.1.40 | DADP + H+ + Phosphoenolpyruvate → DATP + Pyruvate | cytosol | 2.7.1.40 | k141_17_48 | -

Genes: k141_17_48, k141_101_43, k141_120_63, k141_101_33, k141_29_61, k141_101_72, k141_109_58